One subsystem of Model Exported from COBRA Toolbox (emilpaulitz/PCM), a genome-scale metabolic model of Arabidopsis thaliana: 5 reactions and 14 genes.

reaction | equation | compartment | EC | gene rule | PMID
alpha-D-Glucose 6-phosphate ketol-isomerase | alpha-D-Glucose 6-phosphate ⇌ D-Fructose 6-phosphate | chloroplast | 5.3.1.9 | LOC109832829 or lcl_NC_033796.1_prot_XP_020255859.1_494 | -
UDP-glucose:D-fructose-6-phosphate 2-alpha-D-glucosyltransferase | UDP-Glucose + D-Fructose 6-phosphate → Uridine diphosphate + H+, proton + Sucrose 6'-phosphate | chloroplast | 2.4.1.14 | Potri.018G124700 or Potri.018G025100 or Potri.006G064300 or Potri.017G057800 or Potri.013G095500 or Potri.001G317600 | -
alpha-D-glucose 1,6-phosphomutase | 2 H+, proton + Glucose 1-phosphate ⇌ D-Glucose 6-phosphate | chloroplast | 5.4.2.2 | lcl_NC_033797.1_prot_XP_020261694.1_2759 | -
sucrose-6F-phosphate phosphohydrolase | H2O, water + Sucrose 6'-phosphate → Orthophosphate + 2 H+, proton + Sucrose | chloroplast | 3.1.3.24 | Potri.006G199800 or Potri.008G013300 or Potri.016G066100 | -
Phosphoglucomutase | beta-D-glucose 6-phosphate ⇌ Glucose 1-phosphate | chloroplast | 5.4.2.2 | lcl_NC_033797.1_prot_XP_020261694.1_2759 or lcl_NC_033799.1_prot_XP_020268953.1_806 or lcl_NC_033801.1_prot_XP_020277160.1_3316 | -

Subsystem: MetaCyc:sucrose biosynthesis II